One subsystem of eciSM966_batch (ecModels, model), a genome-scale metabolic model of an organism that the file does not name: 38 reactions and 26 genes.

1. L-Cysteine:tRNA(Cys) ligase (AMP-forming) (No1)
   ATP + L-cysteine + tRNA(Cys), cytoplasmic + 2.6969e-05 prot_W0T6N9 → AMP + Cys-tRNA(Cys) + diphosphate  (cytoplasm)
   Genes: KLMA_10137

2. L-Cysteine:tRNA(Cys) ligase (AMP-forming) (No1)
   ATP [mitochondrion] + L-cysteine [mitochondrion] + tRNA(Cys), mitochondrial [mitochondrion] + 2.6969e-05 prot_W0T6N9 [cytoplasm] → AMP [mitochondrion] + Cys-tRNA(Cys) [mitochondrion] + diphosphate [mitochondrion]
   Genes: KLMA_10137

3. L-Histidine:tRNA(His) ligase (AMP-forming) (No1)
   ATP + L-histidine + tRNA(His), cytoplasmic + 6.9444e-06 prot_W0TF43 → AMP + diphosphate + His-tRNA(His)  (cytoplasm)
   Genes: HARS

4. L-Histidine:tRNA(His) ligase (AMP-forming) (No1)
   ATP [mitochondrion] + L-histidine [mitochondrion] + tRNA(His), mitochondrial [mitochondrion] + 6.9444e-06 prot_W0TF43 [cytoplasm] → AMP [mitochondrion] + diphosphate [mitochondrion] + His-tRNA(His) [mitochondrion]
   Genes: HARS

5. L-Tyrosine:tRNA(Tyr) ligase (AMP-forming) (arm)
   ATP + L-tyrosine + tRNA(Tyr), cytoplasmic → pmet_r_1101  (cytoplasm)
   Genes: MSY1 or TYS1

6. L-Tyrosine:tRNA(Tyr) ligase (AMP-forming) (No1)
   pmet_r_1101 + 6.0386e-05 prot_W0T8L0 → AMP + diphosphate + Tyr-tRNA(Tyr)  (cytoplasm)
   Genes: MSY1

7. L-Tyrosine:tRNA(Tyr) ligase (AMP-forming) (No2)
   pmet_r_1101 + 6.0386e-05 prot_W0T9M1 → AMP + diphosphate + Tyr-tRNA(Tyr)  (cytoplasm)
   Genes: TYS1

8. L-Alanine:tRNA(Ala) ligase (AMP-forming) (No1)
   ATP + L-alanine + tRNA(Ala), cytoplasmic + 2.3148e-06 prot_W0TCJ3 → Ala-tRNA(Ala) + AMP + diphosphate + H+  (cytoplasm)
   Genes: ALA1

9. L-Asparagine:tRNA(Asn) ligase (AMP-forming) (arm)
   ATP + L-asparagine + tRNA(Asn), cytoplasmic → pmet_r_1103  (cytoplasm)
   Genes: DED81 or SLM5

10. L-Asparagine:tRNA(Asn) ligase (AMP-forming) (No1)
   pmet_r_1103 + 2.7503e-05 prot_W0T5F9 → AMP + Asn-tRNA(Asn) + diphosphate  (cytoplasm)
   Genes: DED81

11. L-Asparagine:tRNA(Asn) ligase (AMP-forming) (No2)
   pmet_r_1103 + 2.7503e-05 prot_W0T5U7 → AMP + Asn-tRNA(Asn) + diphosphate  (cytoplasm)
   Genes: SLM5

12. L-Glutamine:tRNA(Gln) ligase (AMP-forming) (No1)
   ATP + L-glutamine + tRNA(Gln), cytoplasmic + 8.6806e-05 prot_W0T9W1 → AMP + diphosphate + Gln-tRNA(Gln) + H+  (cytoplasm)
   Genes: GLN4

13. glycine:tRNA(Gly) ligase (AMP-forming) (No1)
   ATP + L-glycine + tRNA(Gly), cytoplasmic + 0.00038052 prot_W0THS3 → AMP + diphosphate + Gly-tRNA(Gly) + H+  (cytoplasm)
   Genes: GRS1

14. L-Lysine:tRNALys ligase (AMP-forming) (arm)
   ATP + L-lysine + tRNA(Lys), cytoplasmic → pmet_r_1106  (cytoplasm)
   Genes: KRS1 or MSK1

15. L-Lysine:tRNALys ligase (AMP-forming) (No1)
   pmet_r_1106 + 6.0783e-06 prot_W0TBE8 → AMP + diphosphate + Lys-tRNA(Lys)  (cytoplasm)
   Genes: KRS1

16. L-Lysine:tRNALys ligase (AMP-forming) (No2)
   pmet_r_1106 + 6.0783e-06 prot_W0TFK4 → AMP + diphosphate + Lys-tRNA(Lys)  (cytoplasm)
   Genes: MSK1

17. L-Methionine:tRNAMet ligase (AMP-forming) (arm)
   ATP + L-methionine + tRNA(Met), cytoplasmic → pmet_r_1107  (cytoplasm)
   Genes: MES1 or MSM1

18. L-Methionine:tRNAMet ligase (AMP-forming) (No1)
   0.00067751 prot_W0T3X2 + pmet_r_1107 → AMP + diphosphate + Met-tRNA(Met)  (cytoplasm)
   Genes: MES1

19. L-Methionine:tRNAMet ligase (AMP-forming) (No2)
   0.00067751 prot_W0T9L1 + pmet_r_1107 → AMP + diphosphate + Met-tRNA(Met)  (cytoplasm)
   Genes: MSM1

20. L-Phenylalanine:tRNA(Ala) ligase (AMP-forming) (arm)
   ATP + L-phenylalanine + tRNA(Phe), cytoplasmic → pmet_r_1108  (cytoplasm)
   Genes: FRS1 or FRS2 or pheS

21. L-Phenylalanine:tRNA(Ala) ligase (AMP-forming) (No1)
   pmet_r_1108 + 4.6066e-07 prot_W0T827 → AMP + diphosphate + Phe-tRNA(Phe)  (cytoplasm)
   Genes: FRS1

22. L-Phenylalanine:tRNA(Ala) ligase (AMP-forming) (No2)
   pmet_r_1108 + 4.6066e-07 prot_W0TD76 → AMP + diphosphate + Phe-tRNA(Phe)  (cytoplasm)
   Genes: FRS2

23. L-Phenylalanine:tRNA(Ala) ligase (AMP-forming) (No3)
   pmet_r_1108 + 4.6066e-07 prot_W0TEW5 → AMP + diphosphate + Phe-tRNA(Phe)  (cytoplasm)
   Genes: pheS

24. L-proline:tRNA(Pro) ligase (AMP-forming) (arm)
   ATP + L-proline + tRNA(Pro), cytoplasmic → pmet_r_1109  (cytoplasm)
   Genes: AIM10 or KLMA_10435

25. L-proline:tRNA(Pro) ligase (AMP-forming) (No1)
   pmet_r_1109 + 4.9603e-05 prot_W0TG72 → AMP + diphosphate + H+ + Pro-tRNA(Pro)  (cytoplasm)
   Genes: AIM10

26. L-proline:tRNA(Pro) ligase (AMP-forming) (No2)
   pmet_r_1109 + 4.9603e-05 prot_W0T382 → AMP + diphosphate + H+ + Pro-tRNA(Pro)  (cytoplasm)
   Genes: KLMA_10435

27. L-Serine:tRNA(Ser) ligase (AMP-forming) (arm)
   ATP + L-serine + tRNA(Ser), cytoplasmic → pmet_r_1110  (cytoplasm)
   Genes: DIA4 or SES1

28. L-Serine:tRNA(Ser) ligase (AMP-forming) (No1)
   pmet_r_1110 + 7.1225e-05 prot_W0T5X5 → AMP + diphosphate + H+ + Ser-tRNA(Ser)  (cytoplasm)
   Genes: DIA4

29. L-Serine:tRNA(Ser) ligase (AMP-forming) (No2)
   pmet_r_1110 + 7.1225e-05 prot_W0T5Q1 → AMP + diphosphate + H+ + Ser-tRNA(Ser)  (cytoplasm)
   Genes: SES1

30. L-Threonine:tRNA(Thr) ligase (AMP-forming) (arm)
   ATP + L-threonine + tRNA(Thr), cytoplasmic → pmet_r_1111  (cytoplasm)
   Genes: MST1 or THS1

31. L-Threonine:tRNA(Thr) ligase (AMP-forming) (No1)
   pmet_r_1111 + 8.3668e-05 prot_W0T5B1 → AMP + diphosphate + Thr-tRNA(Thr)  (cytoplasm)
   Genes: MST1

32. L-Threonine:tRNA(Thr) ligase (AMP-forming) (No2)
   pmet_r_1111 + 8.3668e-05 prot_W0TDP3 → AMP + diphosphate + Thr-tRNA(Thr)  (cytoplasm)
   Genes: THS1

33. Glu-tRNA(Gln):L-glutamine amido-ligase(ADP-forming) (arm)
   ATP + H2O + L-glutamine + L-glutamyl-tRNA(Gln) → pmet_r_1112  (cytoplasm)
   Genes: HER2 or PET112

34. Glu-tRNA(Gln):L-glutamine amido-ligase(ADP-forming) (No1)
   pmet_r_1112 + 4.5537e-05 prot_W0T3Y2 → ADP + Gln-tRNA(Gln) + 2 H+ + L-glutamate + phosphate  (cytoplasm)
   Genes: HER2

35. Glu-tRNA(Gln):L-glutamine amido-ligase(ADP-forming) (No2)
   pmet_r_1112 + 4.3403e-05 prot_W0TIM9 → ADP + Gln-tRNA(Gln) + 2 H+ + L-glutamate + phosphate  (cytoplasm)
   Genes: PET112

36. L-Aspartate:tRNA(Asp) ligase (AMP-forming) (arm)
   ATP + L-aspartate + tRNA(Asp), cytoplasmic → pmet_r_1113  (cytoplasm)
   Genes: DPS1 or MSD1

37. L-Aspartate:tRNA(Asp) ligase (AMP-forming) (No1)
   pmet_r_1113 + 4.1459e-05 prot_W0T3Y8 → AMP + Asp-tRNA(Asp) + diphosphate  (cytoplasm)
   Genes: DPS1

38. L-Aspartate:tRNA(Asp) ligase (AMP-forming) (No2)
   pmet_r_1113 + 4.1459e-05 prot_W0T8M0 → AMP + Asp-tRNA(Asp) + diphosphate  (cytoplasm)
   Genes: MSD1

Genes: KLMA_10137, HARS, MSY1, TYS1, ALA1, DED81, SLM5, GLN4, GRS1, KRS1, MSK1, MES1, MSM1, FRS1, FRS2, pheS, AIM10, KLMA_10435, DIA4, SES1, MST1, THS1, HER2, PET112, DPS1, MSD1

Subsystem: Aminoacyl-tRNA biosynthesis